D-Glutamine and D-glutamate metabolism in Parabacteroides goldsteinii
Subsystem of Parabacteroides_goldsteinii_strain_BFG_241 (FreilichLab/Supplementary_methanogenesis), a genome-scale metabolic model of Parabacteroides goldsteinii. It holds 4 reactions and 3 genes.
The model file names no subsystems; reactions are grouped by the subsystem or pathway that their identifiers have in BiGG, VMH, KEGG or MetaCyc, so a group may be only a fragment of its pathway.

1. UDP-N-acetylmuramate:L-alanine ligase (ADP-forming) (rxn02286_c0), EC 6.3.2.8
   ATP + UDP-MurNAc + L-Alanine => Phosphate + H+ + ADP + UDP-N-acetylmuramoyl-L-alanine  (cytosol_0)

2. UDP-N-acetylmuramoyl-L-alanine:D-glutamate ligase(ADP-forming) (rxn02008_c0), EC 6.3.2.9
   D-Glutamate + ATP + UDP-N-acetylmuramoyl-L-alanine => Phosphate + H+ + UDP-N-acetylmuramoyl-L-alanyl-D-glutamate + ADP  (cytosol_0)

3. glutamate racemase (rxn00193_c0), EC 5.1.1.3
   L-Glutamate <=> D-Glutamate  (cytosol_0)
   Genes: fig_6666666_927559_peg_3583 or fig_6666666_927559_peg_2564

4. D glutamate hydro lyase cyclizing 5 oxo D proline forming (rxn01157_c0), EC 4.2.1.48
   D-Glutamate <=> H2O + 5-Oxo-D-proline  (cytosol_0)
   Genes: fig_6666666_927559_peg_2620

Genes: fig_6666666_927559_peg_3583, fig_6666666_927559_peg_2564, fig_6666666_927559_peg_2620